beta-Alanine metabolism in Cutibacterium acnes KPA171202
Subsystem of KBase model GCF_000008345.1, a genome-scale metabolic model of Cutibacterium acnes KPA171202. It holds 3 reactions and 1 gene.
The model file names no subsystems; reactions are grouped by the subsystem or pathway that their identifiers have in BiGG, VMH, KEGG or MetaCyc, so a group may be only a fragment of its pathway.

1. 3-Oxopropanoate:NAD+ oxidoreductase (decarboxylating, CoA-acetylating) (rxn00501_c0), EC 1.2.1.18, 1.2.1.27
   NAD + CoA + 3-Oxopropanoate ⇌ NADH + CO2 + Acetyl-CoA  (cytosol)
   Genes: PPA_RS02335

2. L-aspartate 1-carboxy-lyase (beta-alanine-forming) (rxn00346_c0), EC 4.1.1.11, 4.1.1.15
   L-Aspartate + H+ → CO2 + beta-Alanine  (cytosol)

3. (R)-Pantoate:beta-alanine ligase (AMP-forming) (rxn01791_c0), EC 6.3.2.1
   ATP + beta-Alanine + Pantoate → PPi + AMP + 2 H+ + PAN  (cytosol)